One subsystem of iCN718 strain model 470.3353, a genome-scale metabolic model of Acinetobacter baumannii strain 470.3353: 11 reactions and 10 genes.

1. Acetolactate synthase, EC 2.2.1.6
   H+ + 2 Pyruvate → (S)-2-Acetolactate + CO2  (cytosol)
   Genes: ABAYE2836 or (ABAYE3239 and ABAYE3240)

2. 3-methyl-2-oxobutanoate hydroxymethyltransferase, EC 2.1.2.11
   3-Methyl-2-oxobutanoate + H2O + 5,10-Methylenetetrahydrofolate → 2-Dehydropantoate + 5,6,7,8-Tetrahydrofolate  (cytosol)
   Genes: ABAYE3175

3. 2-dehydropantoate 2-reductase, EC 1.1.1.169
   2-Dehydropantoate + H+ + Nicotinamide adenine dinucleotide phosphate - reduced → Nicotinamide adenine dinucleotide phosphate + (R)-Pantoate  (cytosol)
   Genes: ABAYE3238

4. Pantoate---beta-alanine ligase, EC 6.3.2.1
   Beta-Alanine + ATP C10H12N5O13P3 + (R)-Pantoate → AMP C10H12N5O7P + 2 H+ + (R)-Pantothenate + Diphosphate  (cytosol)
   Genes: ABAYE3174

5. Pantothenate kinase, EC 2.7.1.33
   ATP C10H12N5O13P3 + (R)-Pantothenate → D-4'-Phosphopantothenate + ADP C10H12N5O10P2 + H+  (cytosol)
   Genes: ABAYE3016

6. Phosphopantothenate-cysteine ligase, EC 6.3.2.5
   D-4'-Phosphopantothenate + CTP C9H12N3O14P3 + L-Cysteine → N-((R)-4-Phosphopantothenoyl)-L-cysteine + CMP C9H12N3O8P + H+ + Diphosphate  (cytosol)
   Genes: ABAYE0524

7. Phosphopantothenoylcysteine decarboxylase, EC 4.1.1.36
   N-((R)-4-Phosphopantothenoyl)-L-cysteine + H+ → CO2 + Pantetheine 4'-phosphate  (cytosol)
   Genes: ABAYE0524

8. Pantetheine-phosphate adenylyltransferase, EC 2.7.7.3
   ATP C10H12N5O13P3 + H+ + Pantetheine 4'-phosphate → Dephospho-CoA + Diphosphate  (cytosol)
   Genes: ABAYE2969

9. Dephospho-CoA kinase, EC 2.7.1.24
   ATP C10H12N5O13P3 + Dephospho-CoA → ADP C10H12N5O10P2 + Coenzyme A + H+  (cytosol)
   Genes: ABAYE3447

10. ATP:pantothenoyl-L-cysteine 4'-phosphotransferase, EC 2.7.1.33
   ATP C10H12N5O13P3 + N-Pantothenoylcysteine → N-((R)-4-Phosphopantothenoyl)-L-cysteine + ADP C10H12N5O10P2 + H+  (cytosol)
   Genes: ABAYE3016

11. ATP:pantetheine 4'-phosphotransferase, EC 2.7.1.33, 2.7.1.34
   ATP C10H12N5O13P3 + Pantetheine → ADP C10H12N5O10P2 + H+ + Pantetheine 4'-phosphate  (cytosol)
   Genes: ABAYE3016

Genes: ABAYE2836, ABAYE3239, ABAYE3240, ABAYE3175, ABAYE3238, ABAYE3174, ABAYE3016, ABAYE0524, ABAYE2969, ABAYE3447

Subsystem: Pantothenate and CoA biosynthesis